Methylglyoxal Metabolism in an organism or community that the file does not name
Subsystem of SRR9206312.asm1 (Gibbons-Lab/2021_microbiome_course_data), a genome-scale metabolic model of an organism or community that the file does not name. It holds 6 reactions and 8 genes.
The model file names no subsystems; reactions are grouped by the subsystem or pathway that their identifiers have in BiGG, VMH, KEGG or MetaCyc, so a group may be only a fragment of its pathway.

1. Methylglyoxal synthase, EC 4.2.3.3
   Dihydroxyacetone phosphate => Methylglyoxal + Phosphate  (cytosol)
   Genes: k141_31_13 (can also be spontaneous)

2. Aldose reductase (methylglyoxal), EC 1.1.1.-
   H+ + Methylglyoxal + Nicotinamide adenine dinucleotide phosphate - reduced => Acetol cytosol + Nicotinamide adenine dinucleotide phosphate  (cytosol)
   Genes: k141_131_5 or k141_30_280 or k141_46_27 or k141_46_78

3. D-Lactaldehyde:NAD+ 1-oxidoreductase, EC 1.1.1.78, 1.1.1.79
   H+ + Methylglyoxal + Nicotinamide adenine dinucleotide - reduced => D-Lactaldehyde + Nicotinamide adenine dinucleotide  (cytosol)
   Genes: k141_46_27

4. Lacaldehyde reductase (R-propane-1,2-diol forming), EC 1.1.1.77
   H+ + D-Lactaldehyde + Nicotinamide adenine dinucleotide - reduced <=> (R)-Propane-1,2-diol + Nicotinamide adenine dinucleotide  (cytosol)
   Genes: k141_136_22 or k141_46_27

5. Lactoylglutathione lyase, EC 4.4.1.5
   Reduced glutathione + Methylglyoxal => (R)-S-Lactoylglutathione  (cytosol)
   Genes: k141_91_1

6. Hydroxyacylglutathione hydrolase, EC 3.1.2.6
   H2O + (R)-S-Lactoylglutathione => Reduced glutathione + H+ + D-Lactate  (cytosol)
   Genes: k141_58_131

Genes: k141_131_5, k141_30_280, k141_46_27, k141_46_78, k141_58_131, k141_136_22, k141_91_1, k141_31_13